Pathway: Exopolysaccharide biosynthesis - Kosakonia sp. CCTCC M2018092
KEGG pathway kot00543
Organism: Kosakonia sp. CCTCC M2018092 (Prokaryotes > Bacteria > Enterobacteria > Kosakonia)
Genes are placed on KEGG's reference pathway by orthology. The organism may not use every step.
Class: Metabolism > Glycan biosynthesis and metabolism

Extracellular polysaccharides or exopolysaccharides (EPS) are diverse macromolecules synthesized by microorganisms and secreted into the surrounding environment. Major parts of biofilms for bacterial communities are formed by exopolysaccharides, such as colonic acid, alginate, Psl polysaccharide, poly-N-acetyl-glucosamine and vibrio polysaccharide. Other examples of EPSs include amylovoran and stewartan in plant-pathogenic bacteria, as well as industrially used xanthan.

Genes:
* EH164_08060: undecaprenyl-phosphate glucose phosphotransferase [K03606; EC 2.7.8.31]
* wcaI (EH164_08045): colanic acid biosynthesis glycosyltransferase WcaI [K03208]
* wcaF (EH164_08025): colanic acid biosynthesis acetyltransferase WcaF [K03818; EC 2.3.1.-]
* wcaE (EH164_08020): colanic acid biosynthesis glycosyltransferase WcaE [K13683; EC 2.4.-.-]
* wcaC (EH164_08010): colanic acid biosynthesis glycosyltransferase WcaC [K13684; EC 2.4.-.-]
* wcaB (EH164_08005): colanic acid biosynthesis acetyltransferase WcaB [K03819; EC 2.3.1.-]
* wcaA (EH164_08000): colanic acid biosynthesis glycosyltransferase WcaA [K25875]
* wcaL (EH164_08075): colanic acid biosynthesis glycosyltransferase WcaL [K16703; EC 2.4.-.-]
* wcaK (EH164_08070): colanic acid biosynthesis pyruvyl transferase WcaK [K16710]
* EH164_21555: UDP-N-acetylglucosamine--undecaprenyl-phosphate N-acetylglucosaminephosphotransferase [K02851; EC 2.7.8.33, 2.7.8.35]
* EH164_21510: lipopolysaccharide N-acetylmannosaminouronosyltransferase [K02852; EC 2.4.1.180]
* EH164_21520: TDP-N-acetylfucosamine:lipid II N-acetylfucosaminyltransferase [K12582; EC 2.4.1.325]
* EH164_00615: serine O-acetyltransferase [K00640; EC 2.3.1.30]
* EH164_02885: serine acetyltransferase [K00640; EC 2.3.1.30]
* EH164_02890: serine acetyltransferase [K00640; EC 2.3.1.30]
* EH164_06860: acyltransferase [K16568]
